AGORA2 Enterococcus faecalis TX0309B: NAD metabolism
Organism: Enterococcus faecalis TX0309B
14 reactions and 17 genes.

reaction | equation | compartment | EC | gene rule | PMID
NAD Kinase | ATP + NAD+ → ADP + H+ + NADP+ | cytosol | 2.7.1.23 | HMPREF9507_RS15940 | -
NAD kinase (dTTP) | dTTP + NAD+ → dTDP + H+ + NADP+ | cytosol | 2.7.1.23 | HMPREF9507_RS15940 | -
nicotinamide-nucleotide adenylyltransferase | ATP + H+ + NMN → NAD+ + Diphosphate | cytosol | 2.7.7.1, 2.7.7.18 | HMPREF9507_RS09375 | -
NMN phosphatase | ADP + H+ + NMN → ATP + N-Ribosylnicotinamide | cytosol | 3.1.3.2 | HMPREF9507_RS07750 | -
Purine-Nucleoside Phosphorylase | phosphate + N-Ribosylnicotinamide ⇌ H+ + Nicotinamide + alpha-D-Ribose 1-phosphate | cytosol | 2.4.2.-, 2.4.2.1 | (HMPREF9507_RS17545 or HMPREF9507_RS17550) or HMPREF9507_RS17545 or (WP_002359338.1 or WP_002356180.1) | -
nicotinamidase | H2O + Nicotinamide → Nicotinate + Ammonium | cytosol | 3.5.1.19 | HMPREF9507_RS19400 | -
NAPRTase | H+ + Nicotinate + 5-Phospho-alpha-D-ribose 1-diphosphate → Nicotinate D-ribonucleotide + Diphosphate | cytosol | 2.4.2.11 | HMPREF9507_RS04540 or WP_002356538.1 | -
Nicotinate-Nucleotide Adenylyltransferase | ATP + H+ + Nicotinate D-ribonucleotide → Deamino-NAD+ + Diphosphate | cytosol | 2.7.7.1, 2.7.7.18 | 749504.3.1097.peg | -
NAD synthase (nh3) | ATP + Deamino-NAD+ + Ammonium → AMP + H+ + NAD+ + Diphosphate | cytosol | 6.3.1.5, 6.3.5.1 | 749504.3.159.peg | -
NAD Synthase (Glutamine-Hydrolysing) | ATP + Deamino-NAD+ + L-glutamine + H2O → AMP + L-glutamate + H+ + NAD+ + Diphosphate | cytosol | 6.3.5.1 | WP_002357271.1 | -
Nicotinate-nucleotide dimethylbenzimidazole phosphoribosyltransferase | 5,6-Dimethylbenzimidazole + Nicotinate D-ribonucleotide → N1-(5-Phospho-alpha-D-ribosyl)-5,6-dimethylbenzimidazole + H+ + Nicotinate | cytosol | 2.4.2.21 | - | -
nucleotide phosphatase | H+ + Nicotinate + alpha-D-Ribose 1-phosphate ⇌ Nicotinate D-ribonucleoside + phosphate | cytosol | 2.4.2.1 | (HMPREF9507_RS17550 or HMPREF9507_RS17545) or (WP_002359338.1 or WP_002356180.1) | -
Nicotinate D-Ribonucleotide Phosphohydrolase | H2O + Nicotinate D-ribonucleotide → Nicotinate D-ribonucleoside + phosphate | cytosol | 3.1.3.-, 3.1.3.5 | WP_002399507.1 or HMPREF9507_RS15515 | -
NADH peroxidase | Hydrogen peroxide + H+ + NADH → 2 H2O + NAD+ | cytosol | - | (HMPREF9507_RS12985 or WP_002379347.1) or (HMPREF9507_RS12985 or WP_002379347.1) | -